One subsystem of carveme_model (segrelab/GEM-hot1a3), a genome-scale metabolic model of an organism or community that the file does not name: 6 reactions and 3 genes.
The model file names no subsystems; reactions are grouped by the subsystem or pathway that their identifiers have in BiGG, VMH, KEGG or MetaCyc, so a group may be only a fragment of its pathway.

1. Fumarase, EC 4.2.1.2
   Fumarate + H2O <-> L-Malate  (cytosol)
   Genes: WP_014949528.1

2. ATP-Citrate lyase, EC 2.3.3.8, 4.1.3.6
   ATP + Citrate + CoA -> Acetyl-CoA + ADP + Oxaloacetate + Phosphate  (cytosol)

3. Citrate synthase, EC 2.3.3.1, 2.3.3.16, 2.3.3.3
   Acetyl-CoA + H2O + Oxaloacetate -> Citrate + CoA + H+  (cytosol)
   Genes: WP_014949444.1

4. Aconitate hydratase, EC 4.2.1.3
   Citrate <-> Isocitrate  (cytosol)

5. Isocitrate dehydrogenase (NADP), EC 1.1.1.42
   Isocitrate + NADP+ <-> 2-Oxoglutarate + CO2 + NADPH  (cytosol)

6. 2-Oxogluterate dehydrogenase, EC 1.2.1.52, 1.2.4.2, 1.8.1.4, 2.3.1.61
   2-Oxoglutarate + CoA + NAD+ -> CO2 + NADH + Succinyl-CoA  (cytosol)
   Genes: WP_014950394.1

Subsystem: Citric Acid Cycle